Cardiolipin Biosynthesis CL(a-13:0/a-15:0/i-15:0/18:2(9Z,11Z)) (SMP0044128, PW045032)

Organism: Homo sapiens
Category: Disease

Description:
Cardiolipin (CL) is an important component of the inner mitochondrial membrane where it constitutes about 20% of the total lipid composition. It is essential for the optimal function of numerous enzymes that are involved in mitochondrial energy metabolism. (Wikipedia) Cardiolipin biosynthesis occurs mainly in the mitochondria, but there also exists an alternative synthesis route for CDP-diacylglycerol that takes place in the endoplasmic reticulum. This second route may supplement this pathway. All membrane-localized enzymes are coloured dark green in the image. First, dihydroxyacetone phosphate (or glycerone phosphate) from glycolysis is used by the cytosolic enzyme glycerol-3-phosphate dehydrogenase [NAD(+)] to synthesize sn-glycerol 3-phosphate. Second, the mitochondrial outer membrane enzyme glycerol-3-phosphate acyltransferase esterifies an acyl-group to the sn-1 position of sn-glycerol 3-phosphate to form 1-acyl-sn-glycerol 3-phosphate (lysophosphatidic acid or LPA). Third, the enzyme 1-acyl-sn-glycerol-3-phosphate acyltransferase converts LPA into phosphatidic acid (PA or 1,2-diacyl-sn-glycerol 3-phosphate) by esterifying an acyl-group to the sn-2 position of the glycerol backbone. PA is then transferred to the inner mitochondrial membrane to continue cardiolipin synthesis. Fourth, magnesium-dependent phosphatidate cytidylyltransferase catalyzes the conversion of PA into CDP-diacylglycerol. Fifth, CDP-diacylglycerol--glycerol-3-phosphate 3-phosphatidyltransferase synthesizes phosphatidylglycerophosphate (PGP). Sixth, phosphatidylglycerophosphatase and protein-tyrosine phosphatase dephosphorylates PGP to form phosphatidylglycerol (PG). Last, cardiolipin synthase catalyzes the synthesis of cardiolipin by transferring a phosphatidyl group from a second CDP-diacylglycerol to PG. It requires a divalent metal cation cofactor. Newly synthesized cardiolipins undergo remodeling, a process carried out by the enzyme tafazzin. A mutated tafazzin gene disrupts this post-synthetic remodeling and causes Barth syndrome (BTHS), an X-linked human disease (PMID: 16973164). BTHS patients seem to lack acyl specificity and consequently, many potential cardiolipin species can exist (PMID: 16226238).

Reactions and transport:
1. NADH + Dihydroxyacetone phosphate + Hydrogen Ion => NAD + Glycerol 3-phosphate; catalysed by Glycerol-3-phosphate dehydrogenase [NAD(+)], cytoplasmic (GPD1)
2. Anteisotridecanoyl-CoA + Glycerol 3-phosphate => Coenzyme A + LPA(a-13:0/0:0); catalysed by Glycerol-3-phosphate acyltransferase 1, mitochondrial (GPAM)
3. Anteisopentadecanoyl-CoA + LPA(a-13:0/0:0) => Coenzyme A + PA(a-13:0/a-15:0); catalysed by 1-acyl-sn-glycerol-3-phosphate acyltransferase epsilon (AGPAT5)
4. Cytidine triphosphate + PA(a-13:0/a-15:0) => CDP-DG(a-13:0/a-15:0) + Pyrophosphate; catalysed by Phosphatidate cytidylyltransferase 2 (CDS2); EC 2.7.7.41
5. CDP-DG(a-13:0/a-15:0) + Glycerol 3-phosphate => Cytidine monophosphate + PGP(a-13:0/a-15:0); catalysed by CDP-diacylglycerol--glycerol-3-phosphate 3-phosphatidyltransferase, mitochondrial (PGS1); EC 2.7.8.5
6. Water + PGP(a-13:0/a-15:0) => PG(a-13:0/a-15:0) + Phosphate; catalysed by Phosphatidylglycerophosphatase and protein-tyrosine phosphatase 1 (PTPMT1)
7. PG(a-13:0/a-15:0) + CDP-DG(i-15:0/18:2(9Z,11Z)) => CL(a-13:0/a-15:0/i-15:0/18:2(9Z,11Z)) + Cytidine monophosphate; catalysed by Cardiolipin synthase (CRLS1)

Linked pathways:
Glycolysis via Dihydroxyacetone phosphate

Proteins:
Phosphatidate cytidylyltransferase 2 (CDS2, O95674); Cardiolipin synthase (CRLS1, Q9UJA2); CDP-diacylglycerol--glycerol-3-phosphate 3-phosphatidyltransferase, mitochondrial (PGS1, Q32NB8); Glycerol-3-phosphate acyltransferase 1, mitochondrial (GPAM, Q9HCL2); Glycerol-3-phosphate dehydrogenase [NAD(+)], cytoplasmic (GPD1, P21695); Phosphatidylglycerophosphatase and protein-tyrosine phosphatase 1 (PTPMT1, Q8WUK0); 1-acyl-sn-glycerol-3-phosphate acyltransferase epsilon (AGPAT5, Q9NUQ2)

Metabolites:
Anteisopentadecanoyl-CoA; Anteisotridecanoyl-CoA; CDP-DG(a-13:0/a-15:0); CDP-DG(i-15:0/18:2(9Z,11Z)); CL(a-13:0/a-15:0/i-15:0/18:2(9Z,11Z)); Coenzyme A; Cytidine monophosphate; Cytidine triphosphate; Dihydroxyacetone phosphate; Glycerol 3-phosphate; Hydrogen Ion; LPA(a-13:0/0:0); NAD; NADH; PA(a-13:0/a-15:0); PG(a-13:0/a-15:0); PGP(a-13:0/a-15:0); Phosphate; Pyrophosphate; Water

References:
PMID 16678169, PMID 21173190, PMID 22409430, PMID 18238778, PMID 16460752, PMID 24549054, PMID 7772607, PMID 14702039, PMID 17974005